Organism: Mus musculus
Category: Metabolic
Propagated by homology from PW019323

Description
A triglyceride (TG, triacylglycerol, TAG, or triacylglyceride) is an ester derived from glycerol and three fatty acids. Triglycerides are the main constituents of body fat in humans and other animals, as well as vegetable fat. They are also present in the blood to enable the bidirectional transference of adipose fat and blood glucose from the liver, and are a major component of human skin oils. (Wikipedia) De novo biosynthesis of triglycerides is also known as the phosphatidic acid pathway, and it is mainly associated with the liver and adipose tissue. All membrane-localized enzymes are coloured dark green in the image. First, dihydroxyacetone phosphate (or glycerone phosphate) from glycolysis is used by the cytosolic enzyme glycerol-3-phosphate dehydrogenase [NAD(+)] to synthesize sn-glycerol 3-phosphate. Second, the mitochondrial outer membrane enzyme glycerol-3-phosphate acyltransferase esterifies an acyl-group to the sn-1 position of sn-glycerol 3-phosphate to form 1-acyl-sn-glycerol 3-phosphate (lysophosphatidic acid or LPA). The next three steps are localized to the endoplasmic reticulum membrane. The enzyme 1-acyl-sn-glycerol-3-phosphate acyltransferase converts LPA into phosphatidic acid (1,2-diacyl-sn-glycerol 3-phosphate) by esterifying an acyl-group to the sn-2 position of the glycerol backbone. Next, magnesium-dependent phosphatidate phosphatase catalyzes the conversion of phosphatidic acid into diacylglycerol. Last, the enzyme diacylglycerol O-acyltransferase synthesizes triacylglycerol from diacylglycerol and a fatty acyl-CoA.

Reactions among these elements
1. Dihydroxyacetone phosphate + NADH => Glycerol 3-phosphate + NAD; catalyst: Glycerol-3-phosphate dehydrogenase [NAD(+)], cytoplasmic (Gpd1)
2. Stearoyl-CoA + Glycerol 3-phosphate => Coenzyme A + LysoPA(18:0/0:0); catalyst: Glycerol-3-phosphate acyltransferase (Gpam), glycerol-3-phosphate acyltransferase
3. LysoPA(18:0/0:0) + cis-Vaccenoyl-CoA => Coenzyme A + PA(18:0/18:1(11Z)); catalyst: 1-Acyl-sn-glycerol-3-phosphate acyltransferase (Agpat2)
4. PA(18:0/18:1(11Z)) + Water => DG(18:0/18:1(11Z)/0:0) + Phosphate; catalyst: Phosphatidate phosphatase (Lpin1)
5. DG(18:0/18:1(11Z)/0:0) + Palmitoleyl-CoA => TG(18:0/18:1(11Z)/16:1(9Z)) + Coenzyme A; catalyst: Diacylglycerol O-acyltransferase

Proteins
Glycerol-3-phosphate dehydrogenase [NAD(+)], cytoplasmic (Gpd1, P13707)

Metabolites
cis-Vaccenoyl-CoA; Coenzyme A; DG(18:0/18:1(11Z)/0:0); Dihydroxyacetone phosphate; Glycerol 3-phosphate; Hydrogen Ion; LysoPA(18:0/0:0); NAD; NADH; PA(18:0/18:1(11Z)); Palmitoleyl-CoA; Phosphate; Stearoyl-CoA; TG(18:0/18:1(11Z)/16:1(9Z)); Water

Pathway: De Novo Triacylglycerol Biosynthesis TG(18:0/18:1(11Z)/16:1(9Z)) (PW134822)